Valine, leucine and isoleucine biosynthesis in Streptococcus sp. HSISB1
Subsystem of 1316409.3 (emmamglass/Bacterial_Pathogens_GENRE_Database), a genome-scale metabolic model of Streptococcus sp. HSISB1. It holds 17 reactions and 15 genes.
The model file names no subsystems; reactions are grouped by the subsystem or pathway that their identifiers have in BiGG, VMH, KEGG or MetaCyc, so a group may be only a fragment of its pathway.
Identifiers like sif:Sinf_0653 are KEGG genes, often of other species, which seem to stand in for this genome's matching genes.

- 2 Pyruvate + H+ -> CO2 + (2S)-2-hydroxy-2-methyl-3-oxobutanoate in the cytosol. (S)-2-acetolactate pyruvate-lyase (carboxylating) (EC 2.2.1.6, 4.1.3.18), encoded by sif:Sinf_0653 or sif:Sinf_0289 or sga:GALLO_0305.
- NADPH + H+ + (2S)-2-hydroxy-2-methyl-3-oxobutanoate <-> NADP + (2R)-2,3-dihydroxy-3-methylbutanoate in the cytosol. (R)-2,3-Dihydroxy-3-methylbutanoate:NADP+ oxidoreductase (isomerizing) (EC 1.1.1.86), encoded by sif:Sinf_0290.
- (2R)-2,3-dihydroxy-3-methylbutanoate -> H2O + 3-Methyl-2-oxobutanoate in the cytosol. (R)-2,3-Dihydroxy-3-methylbutanoate hydro-lyase (EC 4.2.1.9), encoded by stb:SGPB_0256 or slu:KE3_0255.
- H2O + Acetyl-CoA + 3-Methyl-2-oxobutanoate -> CoA + H+ + 2-Isopropylmalate in the cytosol. 2-Isopropylmalate Synthase (EC 2.3.3.13, 4.1.3.12), encoded by csci:HDCHBGLK_03218 or puf:UFO1_2312 or slu:KE3_0663.
- 2-Isopropylmalate <-> H2O + 2-Isopropylmaleate in the cytosol. Isopropylmalate Isomerase (EC 4.2.1.33), encoded by sga:GALLO_0762 or smn:SMA_0701 or sif:Sinf_0594.
- 3-Isopropylmalate <-> 2-Isopropylmaleate + H2O in the cytosol. Isopropylmalate Isomerase (EC 4.2.1.33), encoded by sga:GALLO_0762 or smn:SMA_0701 or sif:Sinf_0594.
- Pyruvate + L-Valine <-> L-Alanine + 3-Methyl-2-oxobutanoate in the cytosol. Valine--Pyruvate Aminotransferase (EC 2.6.1.66), encoded by sif:Sinf_1602 or lrn:CMV25_06685.
- (2S)-2-hydroxy-2-methyl-3-oxobutanoate <-> 2-Oxo-3-hydroxyisovalerate in the cytosol. (S)-2-Acetolactate methylmutase (EC 1.1.1.86, 5.4.99.3), encoded by sif:Sinf_0290.
- NADP + 2,3-Dihydroxy-isovalerate <-> NADPH + H+ + 2-Oxo-3-hydroxyisovalerate in the cytosol. (R)-2,3-Dihydroxy-3-methylbutanoate:NADP+ oxidoreductase (EC 1.1.1.86), encoded by sif:Sinf_0290.
- D-Citramalate <-> H2O + Citraconate in the cytosol. (R)-2-Methylmalate Hydro-Lyase (EC 4.2.1.35), encoded by sga:GALLO_0762 or smn:SMA_0701 or sif:Sinf_0594.
- Citraconate + H2O <-> D-erythro-3-Methylmalate in the cytosol. 2-methylmaleate hydratase, encoded by sga:GALLO_0762 or smn:SMA_0701 or sif:Sinf_0594.
- NAD + D-erythro-3-Methylmalate -> NADH + CO2 + 2-Oxobutyrate in the cytosol. (2R,3S)-3-methylmalate:NAD+ oxidoreductase (EC 1.1.1.85), encoded by sif:Sinf_0592.
- Pyruvate + H+ + 2-Oxobutyrate <-> CO2 + 2-Aceto-2-hydroxybutanoate in the cytosol. Acetolactate Synthase (EC 2.2.1.6), encoded by sif:Sinf_0653 or sif:Sinf_0289 or sga:GALLO_0305.
- 2-Aceto-2-hydroxybutanoate <-> (R)-3-Hydroxy-3-methyl-2-oxopentanoate in the cytosol. (S)-2-Aceto-2-hydroxybutanoate:NADP+ oxidoreductase (isomerizing) (EC 1.1.1.86, 5.4.99.3), encoded by sif:Sinf_0290.
- NADP + 2,3-Dihydroxy-3-methylvalerate <-> NADPH + H+ + (R)-3-Hydroxy-3-methyl-2-oxopentanoate in the cytosol. (R)-2,3-Dihydroxy-3-methylpentanoate:NADP+ oxidoreductase (EC 1.1.1.86), encoded by sif:Sinf_0290.
- 2,3-Dihydroxy-3-methylvalerate -> 3MOP + H2O in the cytosol. Dihydroxy-Acid Dehydratase (EC 4.2.1.9), encoded by stb:SGPB_0256 or slu:KE3_0255.
- NAD + 3-Isopropylmalate <-> 2-isopropyl-3-oxosuccinate + NADH + H+ in the cytosol. (2R,3S)-3-isopropylmalate:NAD+ oxidoreductase (EC 1.1.1.85), encoded by sif:Sinf_0592.

Genes: sif:Sinf_0653, sif:Sinf_0289, sga:GALLO_0305, sga:GALLO_0762, smn:SMA_0701, sif:Sinf_0594, stb:SGPB_0256, slu:KE3_0255, sif:Sinf_0290, csci:HDCHBGLK_03218, puf:UFO1_2312, slu:KE3_0663, sif:Sinf_1602, lrn:CMV25_06685, sif:Sinf_0592